One subsystem of blankName (saracardoso/Metabolic_Models), a genome-scale metabolic model of Homo sapiens: 12 reactions and 6 genes.

reaction | equation | compartment | EC | gene rule | PMID
MAR02281 | H+ + myristoyl-CoA + NADPH + O2 -> (9E)-tetradecenoyl-CoA + 2 H2O + NADP+ | cytosol | 1.14.19.1 | SCD or SCD5 | -
MAR02282 | H+ + myristoyl-CoA + NADPH + O2 -> (7Z)-tetradecenoyl-CoA + 2 H2O + NADP+ | cytosol | 1.14.19.1 | SCD or SCD5 | - Closed in the default model.
MAR02284 | H+ + myristoyl-CoA + NADPH + O2 -> 5-tetradecenoyl-CoA + 2 H2O + NADP+ | cytosol | 1.14.19.1 | SCD or SCD5 | -
MAR02286 | H+ + NADPH + O2 + palmitoyl-CoA -> 2 H2O + NADP+ + palmitoleoyl-CoA | cytosol | 1.14.19.1 | SCD or SCD5 | -
MAR02287 | H+ + NADPH + O2 + palmitoyl-CoA -> 7-hexadecenoyl-CoA + 2 H2O + NADP+ | cytosol | 1.14.19.1 | SCD or SCD5 | - Closed in the default model.
MAR02292 | H+ + NADPH + O2 + stearoyl-CoA -> (13Z)-octadecenoyl-CoA + 2 H2O + NADP+ | cytosol | 1.14.19.1 | SCD or SCD5 | - Closed in the default model.
MAR02293 | H+ + NADPH + O2 + stearoyl-CoA -> cis-vaccenoyl-CoA + 2 H2O + NADP+ | cytosol | 1.14.19.1 | SCD or SCD5 | -
MAR02294 | H+ + NADPH + O2 + stearoyl-CoA -> 2 H2O + NADP+ + oleoyl-CoA | cytosol | 1.14.19.1 | SCD or SCD5 or FADS6 | - Closed in the default model.
MAR02359 | H+ + NADPH + O2 + oleoyl-CoA -> (6Z,9Z)-octadecadienoyl-CoA + 2 H2O + NADP+ | cytosol | 1.14.19.- | FADS2 or FADS1 or FADS3 | - Closed in the default model.
MAR02295 | H+ + NADPH + O2 + stearoyl-CoA -> (9E)-octadecenoyl-CoA + 2 H2O + NADP+ | cytosol | 1.14.19.1 | SCD or SCD5 | - Closed in the default model.
MAR02296 | H+ + NADPH + O2 + stearoyl-CoA -> (7Z)-octadecenoyl-CoA + 2 H2O + NADP+ | cytosol | 1.14.19.1 | SCD or SCD5 | -
MAR02365 | (8Z,11Z)-eicosadienoyl-CoA + H+ + NADPH + O2 -> (5Z,8Z,11Z)-eicosatrienoyl-CoA + 2 H2O + NADP+ | cytosol | 1.14.19.- | FADS2 or FADS1 or FADS3 | -

Subsystem: Fatty acid desaturation (even-chain)